One subsystem of AGORA2 Aliivibrio fischeri ES114, a genome-scale metabolic model of Aliivibrio fischeri ES114, version 2.01: 25 reactions and 18 genes.

reaction | equation | compartment | EC | gene rule | PMID
(R)-2,3-Dihydroxy-3-methylpentanoate:NADP+ oxidoreductase | (R)-2,3-Dihydroxy-3-methylpentanoate + NADP+ <=> (R)-3-Hydroxy-3-methyl-2-oxopentanoate + H+ + NADPH | cytosol | 1.1.1.86 | Aliivibrio_fischeri_ES114__.RAST.CDS.2573 | -
(S)-2-Aceto-2-hydroxybutanoate isomerase | (S)-2-Aceto-2-hydroxybutanoate <=> (R)-3-Hydroxy-3-methyl-2-oxopentanoate | cytosol | 1.1.1.86, 5.4.99.3 | Aliivibrio_fischeri_ES114__.RAST.CDS.2573 | -
acyl-CoA dehydrogenase (Isobutiryl-CoA) | 2 isobutyryl-CoA(4-) + O2 => 2 2-Methylprop-2-enoyl-CoA + 2 H2O | cytosol | 1.3.8.1 | Aliivibrio_fischeri_ES114__.RAST.CDS.1977 | -
dihydroxy-acid dehydratase (2,3-dihydroxy-3-methylbutanoate) | (R)-2,3-Dihydroxy-3-methylbutanoate => 3-methyl-2-oxobutanoate + H2O | cytosol | 4.2.1.9 | Aliivibrio_fischeri_ES114__.RAST.CDS.2602 | -
3-methyl-2-oxobutanoate synthase | 3-Carboxy-3-hydroxy-4-methylpentanoate + CoA + H+ <=> 3-methyl-2-oxobutanoate + Acetyl-CoA + H2O | cytosol | 2.3.3.13, 4.1.3.12 | Aliivibrio_fischeri_ES114__.RAST.CDS.290 | -
Valine Transaminase | 2-Oxoglutarate + L-valine <=> 3-methyl-2-oxobutanoate + L-glutamate | cytosol | 2.6.1.42, 2.6.1.6 | Aliivibrio_fischeri_ES114__.RAST.CDS.2601 | -
Valine-pyruvate aminotransferase, reversible | Pyruvate + L-valine <=> 3-methyl-2-oxobutanoate + L-alanine | cytosol | 2.6.1.66 | Aliivibrio_fischeri_ES114__.RAST.CDS.14 | -
Isoleucine Transaminase | 2-Oxoglutarate + L-isoleucine <=> 3-methyl-2-oxopentanoate + L-glutamate | cytosol | 2.6.1.42 | Aliivibrio_fischeri_ES114__.RAST.CDS.2601 | -
2-oxoisovalerate dehydrogenase (acylating; 3-methyl-2-oxopentanoate) | 3-methyl-2-oxopentanoate + CoA + NAD+ => 2-methylbutanoyl-CoA(4-) + CO2 + NADH | cytosol | 1.2.1.25 | - | -
(S)-2-methylbutanoyl-CoA:oxygen 2,3-oxidoreductase | 2 2-methylbutanoyl-CoA(4-) + O2 => 2 2-methylcrotonoyl-CoA(4-) + 2 H2O | cytosol | 1.3.8.1 | Aliivibrio_fischeri_ES114__.RAST.CDS.1977 | -
Leucine Transaminase | 2-Oxoglutarate + L-leucine <=> 4-methyl-2-oxopentanoate + L-glutamate | cytosol | 2.6.1.42, 2.6.1.6, 2.6.1.67 | Aliivibrio_fischeri_ES114__.RAST.CDS.2601 | -
2-oxoisovalerate dehydrogenase (acylating; 4-methyl-2-oxopentaoate) | 4-methyl-2-oxopentanoate + CoA + NAD+ <=> CO2 + Isovaleryl-CoA + NADH | cytosol | 1.2.1.25 | - | -
Dihydroxy-acid dehydratase (2,3-dihydroxy-3-methylpentanoate) | (R)-2,3-Dihydroxy-3-methylpentanoate => 3-methyl-2-oxopentanoate + H2O | cytosol | 4.2.1.9 | Aliivibrio_fischeri_ES114__.RAST.CDS.2602 | -
3 hydroxyisobutyrate dehydrogenase | 3-hydroxy-2-methylpropanoate + NAD+ => 2-methyl-3-oxopropanoate + H+ + NADH | cytosol | 1.1.1.31 | Aliivibrio_fischeri_ES114__.RAST.CDS.25 or Aliivibrio_fischeri_ES114__.RAST.CDS.1855 | -
3-isopropylmalate dehydrogenase (EC 1.1.1.85) | 3-Carboxy-2-hydroxy-4-methylpentanoate + NAD+ <=> 3-Carboxy-4-methyl-2-oxopentanoate + H+ + NADH | cytosol | 1.1.1.85 | Aliivibrio_fischeri_ES114__.RAST.CDS.289 | -
3-isopropylmalate dehydratase | 3-Carboxy-2-hydroxy-4-methylpentanoate <=> 2-Isopropylmaleate + H2O | cytosol | 4.2.1.33 | Aliivibrio_fischeri_ES114__.RAST.CDS.287 or Aliivibrio_fischeri_ES114__.RAST.CDS.288 or (Aliivibrio_fischeri_ES114__.RAST.CDS.287 and Aliivibrio_fischeri_ES114__.RAST.CDS.288) | -
2-isopropylmalate hydratase | 2-Isopropylmaleate + H2O <=> 3-Carboxy-3-hydroxy-4-methylpentanoate | cytosol | 4.2.1.33 | Aliivibrio_fischeri_ES114__.RAST.CDS.287 or Aliivibrio_fischeri_ES114__.RAST.CDS.288 or (Aliivibrio_fischeri_ES114__.RAST.CDS.288 and Aliivibrio_fischeri_ES114__.RAST.CDS.287) | -
ketol-acid reductoisomerase (2,3-dihydroxy-3-methylbutanoate) | (R)-2,3-Dihydroxy-3-methylbutanoate + NADP+ <=> (S)-2-Acetolactate + H+ + NADPH | cytosol | 1.1.1.86 | Aliivibrio_fischeri_ES114__.RAST.CDS.2573 | -
2-Acetolactate pyruvate-lyase (carboxylating) | (S)-2-Acetolactate + Thiamine diphosphate <=> Hydroxy ethyl Thiamin diphosphate + Pyruvate | cytosol | 2.2.1.6 | (Aliivibrio_fischeri_ES114__.RAST.CDS.2600 or Aliivibrio_fischeri_ES114__.RAST.CDS.2316) and (Aliivibrio_fischeri_ES114__.RAST.CDS.2599 or Aliivibrio_fischeri_ES114__.RAST.CDS.2317) | -
(S)-2-Aceto-2-hydroxybutanoate pyruvate-lyase (carboxylating) | 2-Oxobutanoate + Hydroxy ethyl Thiamin diphosphate <=> (S)-2-Aceto-2-hydroxybutanoate + Thiamine diphosphate | cytosol | 2.2.1.6 | (Aliivibrio_fischeri_ES114__.RAST.CDS.2600 or Aliivibrio_fischeri_ES114__.RAST.CDS.2316) and (Aliivibrio_fischeri_ES114__.RAST.CDS.2317 or Aliivibrio_fischeri_ES114__.RAST.CDS.2599) | -
pyruvatethiamin diphosphate acetaldehydetransferase | H+ + Pyruvate + Thiamine diphosphate => CO2 + Hydroxy ethyl Thiamin diphosphate | cytosol | 2.2.1.6 | ((Aliivibrio_fischeri_ES114__.RAST.CDS.2316 or Aliivibrio_fischeri_ES114__.RAST.CDS.2600) and (Aliivibrio_fischeri_ES114__.RAST.CDS.2317 or Aliivibrio_fischeri_ES114__.RAST.CDS.2599)) or Aliivibrio_fischeri_ES114__.RAST.CDS.2236 | -
Lipoamide synthase | S-Acetyldihydrolipoamide + Thiamine diphosphate => Hydroxy ethyl Thiamin diphosphate + lipoamide | cytosol | 1.2.4.1 | Aliivibrio_fischeri_ES114__.RAST.CDS.2236 | -
(S)-2-Acetolactate isomerase | (S)-2-Acetolactate <=> 2-Oxo-3-hydroxyisovalerate | cytosol | 5.4.99.3, 1.1.1.86 | Aliivibrio_fischeri_ES114__.RAST.CDS.2573 | -
ketol-acid reductoisomerase (2,3-dihydroxy-3-methylbutanoate) | (R)-2,3-Dihydroxy-3-methylbutanoate + NADP+ <=> 2-Oxo-3-hydroxyisovalerate + H+ + NADPH | cytosol | 1.1.1.86 | Aliivibrio_fischeri_ES114__.RAST.CDS.2573 | -
2-Methylacetyl-CoA thiolase | 2-methylacetoacetyl-CoA(4-) + CoA => Acetyl-CoA + Propanoyl-CoA | cytosol | 2.3.1.16 | Aliivibrio_fischeri_ES114__.RAST.CDS.1856 or Aliivibrio_fischeri_ES114__.RAST.CDS.24 | -

Subsystem: Valine, leucine, and isoleucine metabolism